Pathway: Metabolic pathways - Acinetobacter venetianus (part 3 of 6)
KEGG pathway avz01100
Organism: Acinetobacter venetianus (Prokaryotes > Bacteria > other Gammaproteobacteria > Acinetobacter)
The steps and any description are KEGG's general ones. This genome's genes are matched to them by orthology.
Only part of this genome's gene assignments is listed here.

Tetrahydrofolate biosynthesis, GTP => THF (module M00126, partly present):
9. From the product of step 7: 6-(Hydroxymethyl)-7,8-dihydropterin <=> Dihydropteroate. 6-(Hydroxymethyl)-7,8-dihydropterin + 4-Aminobenzoate <=> Dihydropteroate + H2O (R03066, EC 2.5.1.15). Catalysed by dihydropteroate synthase: folP (HWI77_04155); dihydropteroate synthase type 1: folP (HWI77_18580), sul1 (HWI77_18625).
10. From the product of step 8: 6-Hydroxymethyl-7,8-dihydropterin diphosphate <=> Dihydropteroate. 6-Hydroxymethyl-7,8-dihydropterin diphosphate + 4-Aminobenzoate <=> Diphosphate + Dihydropteroate (R03067, EC 2.5.1.15). Catalysed by dihydropteroate synthase: folP; dihydropteroate synthase type 1: folP, sul1.
11. Dihydropteroate <=> Dihydrofolate. ATP + Dihydropteroate + L-Glutamate <=> ADP + Orthophosphate + Dihydrofolate (R02237, EC 6.3.2.12, 6.3.2.17). Catalysed by dihydrofolate synthase / folylpolyglutamate synthase: folC (HWI77_03075).
12. Dihydrofolate <=> Tetrahydrofolate. Reaction R00936 or R00939.

De novo purine biosynthesis, PRPP + glutamine => IMP (module M00048, partly present):
1. 5-Phospho-alpha-D-ribose 1-diphosphate + L-Glutamine <=> 5-Phosphoribosylamine. Reaction R01072.
2. 5-Phosphoribosylamine <=> 5'-Phosphoribosylglycinamide. ATP + 5-Phosphoribosylamine + Glycine <=> ADP + Orthophosphate + 5'-Phosphoribosylglycinamide (R04144, EC 6.3.4.13). Catalysed by phosphoribosylamine---glycine ligase: purD (HWI77_05590).
3. 5'-Phosphoribosylglycinamide <=> 5'-Phosphoribosyl-N-formylglycinamide. Formate + ATP + 5'-Phosphoribosylglycinamide <=> ADP + Orthophosphate + 5'-Phosphoribosyl-N-formylglycinamide (R06974, EC 6.3.1.21). Catalysed by phosphoribosylglycinamide formyltransferase 2: purT (HWI77_06780).
4. 5'-Phosphoribosyl-N-formylglycinamide <=> 2-(Formamido)-N1-(5'-phosphoribosyl)acetamidine. ATP + 5'-Phosphoribosyl-N-formylglycinamide + L-Glutamine + H2O <=> ADP + Orthophosphate + 2-(Formamido)-N1-(5'-phosphoribosyl)acetamidine + L-Glutamate (R04463, EC 6.3.5.3). Catalysed by phosphoribosylformylglycinamidine synthase: purL (HWI77_05260).
5. 2-(Formamido)-N1-(5'-phosphoribosyl)acetamidine <=> Aminoimidazole ribotide. ATP + 2-(Formamido)-N1-(5'-phosphoribosyl)acetamidine <=> ADP + Orthophosphate + Aminoimidazole ribotide (R04208, EC 6.3.3.1). Catalysed by phosphoribosylformylglycinamidine cyclo-ligase: purM (HWI77_05150).
6. Aminoimidazole ribotide <=> 5-Carboxyamino-1-(5-phospho-D-ribosyl)imidazole. Reaction R07404.
7. 5-Carboxyamino-1-(5-phospho-D-ribosyl)imidazole <=> 1-(5-Phospho-D-ribosyl)-5-amino-4-imidazolecarboxylate (R07405, EC 5.4.99.18). Catalysed by 5-(carboxyamino)imidazole ribonucleotide mutase: purE (HWI77_16875).
8. 1-(5-Phospho-D-ribosyl)-5-amino-4-imidazolecarboxylate <=> 1-(5'-Phosphoribosyl)-5-amino-4-(N-succinocarboxamide)-imidazole. ATP + 1-(5-Phospho-D-ribosyl)-5-amino-4-imidazolecarboxylate + L-Aspartate <=> ADP + Orthophosphate + 1-(5'-Phosphoribosyl)-5-amino-4-(N-succinocarboxamide)-imidazole (R04591, EC 6.3.2.6). Catalysed by phosphoribosylaminoimidazole-succinocarboxamide synthase: purC (HWI77_00305).
9. 1-(5'-Phosphoribosyl)-5-amino-4-(N-succinocarboxamide)-imidazole <=> 1-(5'-Phosphoribosyl)-5-amino-4-imidazolecarboxamide. 1-(5'-Phosphoribosyl)-5-amino-4-(N-succinocarboxamide)-imidazole <=> Fumarate + 1-(5'-Phosphoribosyl)-5-amino-4-imidazolecarboxamide (R04559, EC 4.3.2.2). Catalysed by adenylosuccinate lyase: purB.
10. 1-(5'-Phosphoribosyl)-5-amino-4-imidazolecarboxamide <=> 1-(5'-Phosphoribosyl)-5-formamido-4-imidazolecarboxamide. 10-Formyltetrahydrofolate + 1-(5'-Phosphoribosyl)-5-amino-4-imidazolecarboxamide <=> Tetrahydrofolate + 1-(5'-Phosphoribosyl)-5-formamido-4-imidazolecarboxamide (R04560, EC 2.1.2.3). Catalysed by phosphoribosylaminoimidazolecarboxamide formyltransferase / IMP cyclohydrolase: purH (HWI77_05595).
11. 1-(5'-Phosphoribosyl)-5-formamido-4-imidazolecarboxamide <=> IMP. IMP + H2O <=> 1-(5'-Phosphoribosyl)-5-formamido-4-imidazolecarboxamide (R01127, EC 3.5.4.10). Catalysed by phosphoribosylaminoimidazolecarboxamide formyltransferase / IMP cyclohydrolase: purH.

Riboflavin biosynthesis, plants and bacteria, GTP => riboflavin/FMN/FAD (module M00125, partly present):
1. GTP <=> 2,5-Diamino-6-(5-phospho-D-ribosylamino)pyrimidin-4(3H)-one. GTP + 4 H2O <=> Formate + 2,5-Diamino-6-(5-phospho-D-ribosylamino)pyrimidin-4(3H)-one + 2 Orthophosphate (R00425, EC 3.5.4.25). Catalysed by GTP cyclohydrolase II: ribA (HWI77_01765); 3,4-dihydroxy 2-butanone 4-phosphate synthase / GTP cyclohydrolase II: HWI77_00365.
2. 2,5-Diamino-6-(5-phospho-D-ribosylamino)pyrimidin-4(3H)-one <=> 5-Amino-6-(5'-phosphoribosylamino)uracil. 2,5-Diamino-6-(5-phospho-D-ribosylamino)pyrimidin-4(3H)-one + H2O <=> 5-Amino-6-(5'-phosphoribosylamino)uracil + Ammonia (R03459, EC 3.5.4.26). Catalysed by diaminohydroxyphosphoribosylaminopyrimidine deaminase / 5-amino-6-(5-phosphoribosylamino)uracil reductase: ribD (HWI77_15810).
3. 5-Amino-6-(5'-phosphoribosylamino)uracil <=> 5-Amino-6-(5'-phospho-D-ribitylamino)uracil. 5-Amino-6-(5'-phospho-D-ribitylamino)uracil + NADP+ <=> 5-Amino-6-(5'-phosphoribosylamino)uracil + NADPH + H+ (R03458, EC 1.1.1.193). Catalysed by diaminohydroxyphosphoribosylaminopyrimidine deaminase / 5-amino-6-(5-phosphoribosylamino)uracil reductase: ribD.
4. 5-Amino-6-(5'-phospho-D-ribitylamino)uracil <=> 5-Amino-6-(1-D-ribitylamino)uracil. Reaction R07280.
5. New starting compound: D-Ribulose 5-phosphate <=> L-3,4-Dihydroxybutan-2-one 4-phosphate. D-Ribulose 5-phosphate <=> L-3,4-Dihydroxybutan-2-one 4-phosphate + Formate (R07281, EC 4.1.99.12). Catalysed by 3,4-dihydroxy 2-butanone 4-phosphate synthase: ribB (HWI77_12905); 3,4-dihydroxy 2-butanone 4-phosphate synthase / GTP cyclohydrolase II: HWI77_00365.
6. 5-Amino-6-(1-D-ribitylamino)uracil + L-3,4-Dihydroxybutan-2-one 4-phosphate <=> 6,7-Dimethyl-8-(D-ribityl)lumazine. 5-Amino-6-(1-D-ribitylamino)uracil + L-3,4-Dihydroxybutan-2-one 4-phosphate <=> 6,7-Dimethyl-8-(D-ribityl)lumazine + 2 H2O + Orthophosphate (R04457, EC 2.5.1.78). Catalysed by 6,7-dimethyl-8-ribityllumazine synthase: ribE (HWI77_00360), HWI77_17165.
7. 6,7-Dimethyl-8-(D-ribityl)lumazine <=> Riboflavin. 2 6,7-Dimethyl-8-(D-ribityl)lumazine <=> Riboflavin + 5-Amino-6-(1-D-ribitylamino)uracil (R00066, EC 2.5.1.9). Catalysed by riboflavin synthase: HWI77_15795.
8. Riboflavin <=> FMN. ATP + Riboflavin <=> ADP + FMN (R00549, EC 2.7.1.26). Catalysed by riboflavin kinase / FMN adenylyltransferase: ribF (HWI77_16745).
9. FMN <=> FAD. ATP + FMN <=> Diphosphate + FAD (R00161, EC 2.7.7.2). Catalysed by riboflavin kinase / FMN adenylyltransferase: ribF.

Methionine biosynthesis, aspartate => homoserine => methionine (module M00017, partly present):
1. L-Aspartate <=> 4-Phospho-L-aspartate. ATP + L-Aspartate <=> ADP + 4-Phospho-L-aspartate (R00480, EC 2.7.2.4). Catalysed by aspartate kinase: HWI77_05680.
2. 4-Phospho-L-aspartate <=> L-Aspartate 4-semialdehyde. Reaction R02291.
3. L-Aspartate 4-semialdehyde <=> L-Homoserine. L-Homoserine + NAD+ <=> L-Aspartate 4-semialdehyde + NADH + H+ (R01773, EC 1.1.1.3). Catalysed by homoserine dehydrogenase: HWI77_15725. Alternatively: L-Homoserine + NADP+ <=> L-Aspartate 4-semialdehyde + NADPH + H+ (R01775, EC 1.1.1.3). Catalysed by homoserine dehydrogenase: HWI77_15725.
4. L-Homoserine <=> O-Succinyl-L-homoserine. Succinyl-CoA + L-Homoserine <=> CoA + O-Succinyl-L-homoserine (R01777, EC 2.3.1.46). Catalysed by homoserine O-acetyltransferase/O-succinyltransferase: HWI77_02270.
5. O-Succinyl-L-homoserine <=> L-Cystathionine. Reaction R03260.
6. From the product of step 3: L-Homoserine <=> O-Phospho-L-homoserine. ATP + L-Homoserine <=> ADP + O-Phospho-L-homoserine (R01771, EC 2.7.1.39). Catalysed by phosphoserine / homoserine phosphotransferase: thrH; homoserine kinase type II: HWI77_00990.
7. O-Phospho-L-homoserine <=> L-Cystathionine. Reaction R13363.
8. L-Cystathionine <=> L-Homocysteine. L-Cystathionine + H2O <=> L-Homocysteine + Ammonia + Pyruvate (R01286, EC 4.4.1.13). Catalysed by cysteine-S-conjugate beta-lyase: HWI77_01905.
9. L-Homocysteine <=> L-Methionine. 5-Methyltetrahydrofolate + L-Homocysteine <=> Tetrahydrofolate + L-Methionine (R00946, EC 2.1.1.13). Catalysed by 5-methyltetrahydrofolate--homocysteine methyltransferase: metH (HWI77_04975). Alternatively: 5-Methyltetrahydropteroyltri-L-glutamate + L-Homocysteine <=> Tetrahydropteroyltri-L-glutamate + L-Methionine (R04405, EC 2.1.1.14). Catalysed by 5-methyltetrahydropteroyltriglutamate--homocysteine methyltransferase: HWI77_08020, HWI77_17735.

C5 isoprenoid biosynthesis, non-mevalonate pathway (module M00096, partly present):
1. D-Glyceraldehyde 3-phosphate + Pyruvate <=> 1-Deoxy-D-xylulose 5-phosphate. Pyruvate + D-Glyceraldehyde 3-phosphate <=> 1-Deoxy-D-xylulose 5-phosphate + CO2 (R05636, EC 2.2.1.7). Catalysed by 1-deoxy-D-xylulose-5-phosphate synthase: dxs (HWI77_01770).
2. 1-Deoxy-D-xylulose 5-phosphate <=> 2-C-Methyl-D-erythritol 4-phosphate. 2-C-Methyl-D-erythritol 4-phosphate + NADP+ <=> 1-Deoxy-D-xylulose 5-phosphate + NADPH + H+ (R05688, EC 1.1.1.267). Catalysed by 1-deoxy-D-xylulose-5-phosphate reductoisomerase: HWI77_07600.
3. 2-C-Methyl-D-erythritol 4-phosphate <=> 4-(Cytidine 5'-diphospho)-2-C-methyl-D-erythritol. 2-C-Methyl-D-erythritol 4-phosphate + CTP <=> 4-(Cytidine 5'-diphospho)-2-C-methyl-D-erythritol + Diphosphate (R05633, EC 2.7.7.60). Catalysed by 2-C-methyl-D-erythritol 4-phosphate cytidylyltransferase: HWI77_08470.
4. 4-(Cytidine 5'-diphospho)-2-C-methyl-D-erythritol <=> 2-Phospho-4-(cytidine 5'-diphospho)-2-C-methyl-D-erythritol. 4-(Cytidine 5'-diphospho)-2-C-methyl-D-erythritol + ATP <=> 2-Phospho-4-(cytidine 5'-diphospho)-2-C-methyl-D-erythritol + ADP (R05634, EC 2.7.1.148). Catalysed by 4-diphosphocytidyl-2-C-methyl-D-erythritol kinase: ispE (HWI77_12845).
5. 2-Phospho-4-(cytidine 5'-diphospho)-2-C-methyl-D-erythritol <=> 2-C-Methyl-D-erythritol 2,4-cyclodiphosphate. 2-Phospho-4-(cytidine 5'-diphospho)-2-C-methyl-D-erythritol <=> 2-C-Methyl-D-erythritol 2,4-cyclodiphosphate + CMP (R05637, EC 4.6.1.12). Catalysed by 2-C-methyl-D-erythritol 2,4-cyclodiphosphate synthase: ispF (HWI77_07545).
6. 2-C-Methyl-D-erythritol 2,4-cyclodiphosphate <=> 1-Hydroxy-2-methyl-2-butenyl 4-diphosphate. 2-C-Methyl-D-erythritol 2,4-cyclodiphosphate + 2 Reduced ferredoxin <=> 1-Hydroxy-2-methyl-2-butenyl 4-diphosphate + H2O + 2 Oxidized ferredoxin (R08689, EC 1.17.7.1). Catalysed by (E)-4-hydroxy-3-methylbut-2-enyl-diphosphate synthase: ispG (HWI77_02655). Alternatively: 1-Hydroxy-2-methyl-2-butenyl 4-diphosphate + H2O + Oxidized flavodoxin <=> 2-C-Methyl-D-erythritol 2,4-cyclodiphosphate + Reduced flavodoxin (R10859, EC 1.17.7.3). Catalysed by (E)-4-hydroxy-3-methylbut-2-enyl-diphosphate synthase: ispG.
7. 1-Hydroxy-2-methyl-2-butenyl 4-diphosphate <=> Isopentenyl diphosphate. 1-Hydroxy-2-methyl-2-butenyl 4-diphosphate + 2 Reduced ferredoxin + 2 H+ <=> Isopentenyl diphosphate + 2 Oxidized ferredoxin + H2O (R05884, EC 1.17.7.4). Catalysed by 4-hydroxy-3-methylbut-2-en-1-yl diphosphate reductase: ispH (HWI77_01465).
8. Isopentenyl diphosphate <=> Dimethylallyl diphosphate. Reaction R01123.

Reductive citrate cycle (Arnon-Buchanan cycle) (module M00173, partly present):
1. Acetyl-CoA <=> Pyruvate. Reaction R01196 or R10866.
2. Pyruvate <=> Phosphoenolpyruvate. ATP + Pyruvate + H2O <=> AMP + Phosphoenolpyruvate + Orthophosphate (R00199, EC 2.7.9.2). Catalysed by pyruvate, water dikinase: ppsA (HWI77_06125).
3. Phosphoenolpyruvate <=> Oxaloacetate. Orthophosphate + Oxaloacetate <=> H2O + Phosphoenolpyruvate + CO2 (R00345, EC 4.1.1.31). Catalysed by phosphoenolpyruvate carboxylase: ppc (HWI77_00175).
4. Oxaloacetate <=> (S)-Malate. Reaction R00342 (HWI77_14515), as in step 8 of module M00982.
5. (S)-Malate <=> Fumarate. Reaction R01082 (fumC), as in step 7 of module M00982.
6. Fumarate <=> Succinate. Reaction R02164 (HWI77_04000, HWI77_04005, sdhC, sdhD), as in step 6 of module M00982.
7. Succinate <=> Succinyl-CoA. Reaction R00405 (sucD, sucC), as in step 4 of module M00011.
8. Succinyl-CoA <=> 2-Oxoglutarate. Reaction R01197.
9. 2-Oxoglutarate <=> Isocitrate. Reaction R00267.
10. Isocitrate <=> cis-Aconitate. Reaction R01900 (acnA, HWI77_09285), as in step 3 of module M00012.
11. cis-Aconitate <=> Citrate. Reaction R01325 (acnA, HWI77_09285), as in step 2 of module M00012.
12. Citrate <=> (3S)-Citryl-CoA. Reaction R01322.
13. (3S)-Citryl-CoA <=> Oxaloacetate + Acetyl-CoA. Reaction R00354.

Pentose phosphate pathway (Pentose phosphate cycle) (module M00004, partly present):
1. beta-D-Glucose 6-phosphate <=> D-Glucono-1,5-lactone 6-phosphate. Reaction R02736 or R10907.
2. D-Glucono-1,5-lactone 6-phosphate <=> 6-Phospho-D-gluconate. Reaction R02035.
3. 6-Phospho-D-gluconate <=> D-Ribulose 5-phosphate. Reaction R01528 or R10221.
4. D-Ribulose 5-phosphate <=> D-Xylulose 5-phosphate. Reaction R01529 (rpe), as in step 4 of module M00007.
5. From the product of step 3: D-Ribulose 5-phosphate <=> D-Ribose 5-phosphate. Reaction R01056 (rpiA), as in step 5 of module M00007.
6. D-Ribose 5-phosphate + D-Xylulose 5-phosphate <=> Sedoheptulose 7-phosphate + D-Glyceraldehyde 3-phosphate. Reaction R01641 (tkt), as in step 3 of module M00007.
7. Sedoheptulose 7-phosphate + D-Glyceraldehyde 3-phosphate <=> D-Erythrose 4-phosphate + D-Fructose 6-phosphate. Reaction R08575 (tal), as in step 2 of module M00007.
8. D-Erythrose 4-phosphate + D-Xylulose 5-phosphate <=> D-Fructose 6-phosphate + D-Glyceraldehyde 3-phosphate. Reaction R01067 (tkt), as in step 1 of module M00007.
9. D-Fructose 6-phosphate <=> alpha-D-Glucose 6-phosphate. alpha-D-Glucose 6-phosphate <=> D-Fructose 6-phosphate (R13199, EC 5.3.1.9). Catalysed by glucose-6-phosphate isomerase: pgi (HWI77_16510).
10. alpha-D-Glucose 6-phosphate <=> beta-D-Glucose 6-phosphate (R02739, EC 5.3.1.9). Catalysed by glucose-6-phosphate isomerase: pgi.

Lysine biosynthesis, succinyl-DAP pathway, aspartate => lysine (module M00016, partly present):
1. L-Aspartate <=> 4-Phospho-L-aspartate. Reaction R00480 (HWI77_05680), as in step 1 of module M00017.
2. 4-Phospho-L-aspartate <=> L-Aspartate 4-semialdehyde. Reaction R02291.
3. L-Aspartate 4-semialdehyde <=> (2S,4S)-4-Hydroxy-2,3,4,5-tetrahydrodipicolinate. Reaction R10147.
4. (2S,4S)-4-Hydroxy-2,3,4,5-tetrahydrodipicolinate <=> 2,3,4,5-Tetrahydrodipicolinate. 2,3,4,5-Tetrahydrodipicolinate + NAD+ + H2O <=> (2S,4S)-4-Hydroxy-2,3,4,5-tetrahydrodipicolinate + NADH + H+ (R04198, EC 1.17.1.8). Catalysed by 4-hydroxy-tetrahydrodipicolinate reductase: dapB (HWI77_00205). Alternatively: 2,3,4,5-Tetrahydrodipicolinate + NADP+ + H2O <=> (2S,4S)-4-Hydroxy-2,3,4,5-tetrahydrodipicolinate + NADPH + H+ (R04199, EC 1.17.1.8). Catalysed by 4-hydroxy-tetrahydrodipicolinate reductase: dapB.
5. 2,3,4,5-Tetrahydrodipicolinate <=> N-Succinyl-2-L-amino-6-oxoheptanedioate. Succinyl-CoA + 2,3,4,5-Tetrahydrodipicolinate + H2O <=> CoA + N-Succinyl-2-L-amino-6-oxoheptanedioate (R04365, EC 2.3.1.117). Catalysed by 2,3,4,5-tetrahydropyridine-2,6-dicarboxylate N-succinyltransferase: dapD (HWI77_05350).
6. N-Succinyl-2-L-amino-6-oxoheptanedioate <=> N-Succinyl-LL-2,6-diaminoheptanedioate. N-Succinyl-LL-2,6-diaminoheptanedioate + 2-Oxoglutarate <=> N-Succinyl-2-L-amino-6-oxoheptanedioate + L-Glutamate (R04475, EC 2.6.1.17). Catalysed by N-succinyldiaminopimelate aminotransferase: dapC (HWI77_06770).
7. N-Succinyl-LL-2,6-diaminoheptanedioate <=> LL-2,6-Diaminoheptanedioate. Reaction R02734.
8. LL-2,6-Diaminoheptanedioate <=> meso-2,6-Diaminoheptanedioate (R02735, EC 5.1.1.7). Catalysed by diaminopimelate epimerase: dapF (HWI77_05020).
9. meso-2,6-Diaminoheptanedioate <=> L-Lysine. meso-2,6-Diaminoheptanedioate <=> L-Lysine + CO2 (R00451, EC 4.1.1.20). Catalysed by diaminopimelate decarboxylase: lysA (HWI77_05015).

Leucine degradation, leucine => acetoacetate + acetyl-CoA (module M00036, partly present):
1. L-Leucine <=> 4-Methyl-2-oxopentanoate. L-Leucine + 2-Oxoglutarate <=> 4-Methyl-2-oxopentanoate + L-Glutamate (R01090, EC 2.6.1.42). Catalysed by branched-chain amino acid aminotransferase: HWI77_02855.
2. 4-Methyl-2-oxopentanoate + Enzyme N6-(lipoyl)lysine => [Dihydrolipoyllysine-residue (2-methylpropanoyl)transferase] S-(3-methylbutanoyl)dihydrolipoyllysine. Reaction R07601 then R07602.
3. [Dihydrolipoyllysine-residue (2-methylpropanoyl)transferase] S-(3-methylbutanoyl)dihydrolipoyllysine <=> 3-Methylbutanoyl-CoA + Enzyme N6-(dihydrolipoyl)lysine. Reaction R04097.
4. Enzyme N6-(dihydrolipoyl)lysine <=> Enzyme N6-(lipoyl)lysine. Reaction R07618 (lpdA), as in step 3 of module M00011.
5. From the product of step 3: 3-Methylbutanoyl-CoA <=> 3-Methylcrotonyl-CoA. 3-Methylbutanoyl-CoA + FAD <=> 3-Methylcrotonyl-CoA + FADH2 (R04095, EC 1.3.8.7). Catalysed by acyl-CoA dehydrogenase: HWI77_16905.
6. 3-Methylcrotonyl-CoA <=> 3-Methylglutaconyl-CoA. ATP + 3-Methylcrotonyl-CoA + HCO3- <=> ADP + Orthophosphate + 3-Methylglutaconyl-CoA (R04138, EC 6.4.1.4). Catalysed by 3-methylcrotonyl-CoA carboxylase beta subunit: HWI77_08130.
7. 3-Methylglutaconyl-CoA <=> (S)-3-Hydroxy-3-methylglutaryl-CoA. (S)-3-Hydroxy-3-methylglutaryl-CoA <=> 3-Methylglutaconyl-CoA + H2O (R02085, EC 4.2.1.18). Catalysed by methylglutaconyl-CoA hydratase: HWI77_08135.
8. (S)-3-Hydroxy-3-methylglutaryl-CoA <=> Acetoacetate. (S)-3-Hydroxy-3-methylglutaryl-CoA <=> Acetyl-CoA + Acetoacetate (R01360, EC 4.1.3.4). Catalysed by hydroxymethylglutaryl-CoA lyase: HWI77_08145.

Ubiquinone biosynthesis, prokaryotes, chorismate (+ polyprenyl-PP) => ubiquinol (module M00117, partly present):
1. Chorismate <=> 4-Hydroxybenzoate. Reaction R01302.
2. 4-Hydroxybenzoate + all-trans-Polyprenyl diphosphate <=> 4-Hydroxy-3-polyprenylbenzoate. all-trans-Polyprenyl diphosphate + 4-Hydroxybenzoate <=> 4-Hydroxy-3-polyprenylbenzoate + Diphosphate (R05000, EC 2.5.1.39). Catalysed by 4-hydroxybenzoate polyprenyltransferase: ubiA (HWI77_11845).
3. 4-Hydroxy-3-polyprenylbenzoate <=> 2-Polyprenylphenol. Reaction R04985.
4. 2-Polyprenylphenol <=> 2-Polyprenyl-6-hydroxyphenol. Reaction R08768.
5. 2-Polyprenyl-6-hydroxyphenol <=> 2-Polyprenyl-6-methoxyphenol. 2-Polyprenyl-6-hydroxyphenol + S-Adenosyl-L-methionine <=> 2-Polyprenyl-6-methoxyphenol + S-Adenosyl-L-homocysteine (R08769, EC 2.1.1.222). Catalysed by 2-polyprenyl-6-hydroxyphenyl methylase / 3-demethylubiquinone-9 3-methyltransferase: ubiG (HWI77_16675).
6. 2-Polyprenyl-6-methoxyphenol <=> 2-Methoxy-6-all-trans-polyprenyl-1,4-benzoquinol. 2-Polyprenyl-6-methoxyphenol + Oxygen <=> 2-Methoxy-6-all-trans-polyprenyl-1,4-benzoquinol + H2O (R12658, EC 1.14.13.-). Catalysed by 2-octaprenyl-6-methoxyphenol hydroxylase: ubiH (HWI77_12045).
7. 2-Methoxy-6-all-trans-polyprenyl-1,4-benzoquinol <=> 5-Methoxy-2-methyl-3-(all-trans-polyprenyl)benzene-1,4-diol. S-Adenosyl-L-methionine + 2-Methoxy-6-all-trans-polyprenyl-1,4-benzoquinol <=> S-Adenosyl-L-homocysteine + 5-Methoxy-2-methyl-3-(all-trans-polyprenyl)benzene-1,4-diol (R09737, EC 2.1.1.201). Catalysed by demethylmenaquinone methyltransferase / 2-methoxy-6-polyprenyl-1,4-benzoquinol methylase: ubiE (HWI77_15170).
8. 5-Methoxy-2-methyl-3-(all-trans-polyprenyl)benzene-1,4-diol <=> 3-Demethylubiquinol. 5-Methoxy-2-methyl-3-(all-trans-polyprenyl)benzene-1,4-diol + Reduced acceptor + Oxygen <=> 3-Demethylubiquinol + Acceptor + H2O (R12067, EC 1.14.99.60). Catalysed by 3-demethoxyubiquinol 3-hydroxylase: coq7 (HWI77_09315).
9. 3-Demethylubiquinol <=> Ubiquinol. S-Adenosyl-L-methionine + 3-Demethylubiquinol <=> S-Adenosyl-L-homocysteine + Ubiquinol (R12657, EC 2.1.1.64). Catalysed by 2-polyprenyl-6-hydroxyphenyl methylase / 3-demethylubiquinone-9 3-methyltransferase: ubiG.

Formaldehyde assimilation, serine pathway (module M00346, partly present):
1. Glycine <=> L-Serine. 5,10-Methylenetetrahydrofolate + Glycine + H2O <=> Tetrahydrofolate + L-Serine (R00945, EC 2.1.2.1). Catalysed by glycine hydroxymethyltransferase: HWI77_09465.
2. L-Serine <=> Hydroxypyruvate. Reaction R00588.
3. Hydroxypyruvate <=> D-Glycerate. D-Glycerate + NAD+ <=> Hydroxypyruvate + NADH + H+ (R01388, EC 1.1.1.29, 1.1.1.81). Catalysed by glycerate dehydrogenase: HWI77_17295; glyoxylate/hydroxypyruvate/2-ketogluconate reductase: HWI77_11175.
4. D-Glycerate <=> 2-Phospho-D-glycerate. Reaction R08572.
5. 2-Phospho-D-glycerate <=> Phosphoenolpyruvate. Reaction R00658 (eno), as in step 2 of module M00003.
6. Phosphoenolpyruvate <=> Oxaloacetate. Reaction R00345 (ppc), as in step 3 of module M00173.
7. Oxaloacetate <=> (S)-Malate. Reaction R00342 (HWI77_14515), as in step 8 of module M00982.
8. (S)-Malate <=> L-Malyl-CoA. Reaction R01256.
9. L-Malyl-CoA <=> Glyoxylate. Reaction R00473.
10. Glyoxylate <=> Glycine. Reaction R00588.

Siroheme biosynthesis, glutamyl-tRNA => siroheme (module M00846, partly present):
1. L-Glutamyl-tRNA(Glu) <=> (S)-4-Amino-5-oxopentanoate. Reaction R04109.
2. (S)-4-Amino-5-oxopentanoate <=> 5-Aminolevulinate. Reaction R02272.
3. 5-Aminolevulinate <=> Porphobilinogen. 2 5-Aminolevulinate <=> Porphobilinogen + 2 H2O (R00036, EC 4.2.1.24). Catalysed by porphobilinogen synthase: hemB (HWI77_12520).
4. Porphobilinogen <=> Hydroxymethylbilane. 4 Porphobilinogen + H2O <=> Hydroxymethylbilane + 4 Ammonia (R00084, EC 2.5.1.61). Catalysed by hydroxymethylbilane synthase: hemC (HWI77_15630).
5. Hydroxymethylbilane <=> Uroporphyrinogen III. Reaction R03165.
6. Uroporphyrinogen III <=> Precorrin 2. 2 S-Adenosyl-L-methionine + Uroporphyrinogen III <=> 2 S-Adenosyl-L-homocysteine + Precorrin 2 (R03194, EC 2.1.1.107). Catalysed by uroporphyrin-III C-methyltransferase / precorrin-2 dehydrogenase / sirohydrochlorin ferrochelatase: cobA (HWI77_03875).
7. Precorrin 2 <=> Sirohydrochlorin. Precorrin 2 + NAD+ <=> Sirohydrochlorin + NADH + H+ (R03947, EC 1.3.1.76). Catalysed by uroporphyrin-III C-methyltransferase / precorrin-2 dehydrogenase / sirohydrochlorin ferrochelatase: cobA.
8. Sirohydrochlorin <=> Siroheme. Siroheme + 2 H+ <=> Fe2+ + Sirohydrochlorin (R02864, EC 4.99.1.4). Catalysed by uroporphyrin-III C-methyltransferase / precorrin-2 dehydrogenase / sirohydrochlorin ferrochelatase: cobA.

Ectoine biosynthesis, aspartate => ectoine (module M00033, partly present):
1. L-Aspartate <=> 4-Phospho-L-aspartate. Reaction R00480 (HWI77_05680), as in step 1 of module M00017.
2. 4-Phospho-L-aspartate <=> L-Aspartate 4-semialdehyde. Reaction R02291.
3. L-Aspartate 4-semialdehyde <=> L-2,4-Diaminobutanoate. L-Glutamate + L-Aspartate 4-semialdehyde <=> 2-Oxoglutarate + L-2,4-Diaminobutanoate (R06977, EC 2.6.1.76). Catalysed by diaminobutyrate-2-oxoglutarate transaminase: HWI77_12250, ectB (HWI77_14095), HWI77_18160.
4. L-2,4-Diaminobutanoate <=> N(gamma)-Acetyldiaminobutyrate. L-2,4-Diaminobutanoate + Acetyl-CoA <=> N(gamma)-Acetyldiaminobutyrate + CoA (R06978, EC 2.3.1.178). Catalysed by L-2,4-diaminobutyric acid acetyltransferase: ectA (HWI77_14100).
5. N(gamma)-Acetyldiaminobutyrate <=> Ectoine. N(gamma)-Acetyldiaminobutyrate <=> H2O + Ectoine (R06979, EC 4.2.1.108). Catalysed by L-ectoine synthase: HWI77_14090.

Deoxyribonucleotide biosynthesis, ADP/GDP/CDP/UDP => dATP/dGTP/dCTP/dUTP (module M00053, partly present):
1. ADP <=> dADP. Reaction R02017.
2. dADP <=> dATP. ATP + dADP <=> ADP + dATP (R01137, EC 2.7.4.6). Catalysed by nucleoside-diphosphate kinase: ndk.
3. New starting compound: GDP <=> dGDP. Reaction R02019.
4. dGDP <=> dGTP. ATP + dGDP <=> ADP + dGTP (R01857, EC 2.7.4.6). Catalysed by nucleoside-diphosphate kinase: ndk.
5. New starting compound: CDP <=> dCDP. Reaction R02024.
6. dCDP <=> dCTP. ATP + dCDP <=> ADP + dCTP (R02326, EC 2.7.4.6). Catalysed by nucleoside-diphosphate kinase: ndk.
7. New starting compound: UDP <=> dUDP. Reaction R02018.
8. dUDP <=> dUTP. ATP + dUDP <=> ADP + dUTP (R02331, EC 2.7.4.6). Catalysed by nucleoside-diphosphate kinase: ndk.

Pyridoxal phosphate biosynthesis, erythrose-4P => pyridoxal-P (module M00124, partly present):
1. D-Erythrose 4-phosphate <=> 4-Phospho-D-erythronate. Reaction R01825.
2. 4-Phospho-D-erythronate <=> 2-Oxo-3-hydroxy-4-phosphobutanoate. Reaction R04210.
3. 2-Oxo-3-hydroxy-4-phosphobutanoate <=> O-Phospho-4-hydroxy-L-threonine. O-Phospho-4-hydroxy-L-threonine + 2-Oxoglutarate <=> 2-Oxo-3-hydroxy-4-phosphobutanoate + L-Glutamate (R05085, EC 2.6.1.52). Catalysed by phosphoserine aminotransferase: serC.
4. O-Phospho-4-hydroxy-L-threonine <=> 2-Amino-3-oxo-4-phosphonooxybutyrate. O-Phospho-4-hydroxy-L-threonine + NAD+ <=> 2-Amino-3-oxo-4-phosphonooxybutyrate + NADH + H+ (R05681, EC 1.1.1.262). Catalysed by 4-hydroxythreonine-4-phosphate dehydrogenase: pdxA (HWI77_02605).
5. 2-Amino-3-oxo-4-phosphonooxybutyrate <=> 3-Amino-2-oxopropyl phosphate. 2-Amino-3-oxo-4-phosphonooxybutyrate <=> 3-Amino-2-oxopropyl phosphate + CO2 (R07406, EC 1.1.1.262). Catalysed by 4-hydroxythreonine-4-phosphate dehydrogenase: pdxA.
6. 3-Amino-2-oxopropyl phosphate <=> Pyridoxine phosphate. 3-Amino-2-oxopropyl phosphate + 1-Deoxy-D-xylulose 5-phosphate <=> Pyridoxine phosphate + Orthophosphate + 2 H2O (R05838, EC 2.6.99.2). Catalysed by pyridoxine 5-phosphate synthase: pdxJ (HWI77_05455).
7. Pyridoxine phosphate <=> Pyridoxal phosphate. Reaction R00278.

Und-P-alpha-L-Ara4N biosynthesis, UDP-Glc => UDP-L-Ara4FN => Und-P-alpha-L-Ara4N (module M00761, partly present):
1. UDP-glucose <=> UDP-glucuronate. UDP-glucose + H2O + 2 NAD+ <=> UDP-glucuronate + 2 NADH + 2 H+ (R00286, EC 1.1.1.22). Catalysed by UDPglucose 6-dehydrogenase: HWI77_02860, HWI77_16515.
2. UDP-glucuronate <=> UDP-L-Ara4O. Reaction R07658.
3. UDP-L-Ara4O <=> UDP-L-Ara4N. UDP-L-Ara4O + L-Glutamate <=> UDP-L-Ara4N + 2-Oxoglutarate (R07659, EC 2.6.1.87). Catalysed by UDP-4-amino-4-deoxy-L-arabinose-oxoglutarate aminotransferase: arnB (HWI77_18170).
4. UDP-L-Ara4N <=> UDP-L-Ara4FN. Reaction R07660.
5. UDP-L-Ara4FN <=> Undecaprenyl phosphate alpha-L-Ara4FN. UDP-L-Ara4FN + di-trans,poly-cis-Undecaprenyl phosphate <=> Undecaprenyl phosphate alpha-L-Ara4FN + UDP (R07661, EC 2.4.2.53). Catalysed by undecaprenyl-phosphate 4-deoxy-4-formamido-L-arabinose transferase: arnC (HWI77_18175).
6. Undecaprenyl phosphate alpha-L-Ara4FN <=> Undecaprenyl phosphate alpha-L-Ara4N. Undecaprenyl phosphate alpha-L-Ara4FN + H2O <=> Undecaprenyl phosphate alpha-L-Ara4N + Formate (R07662, EC 3.5.1.-). Catalysed by undecaprenyl phosphate-alpha-L-ara4FN deformylase: HWI77_18185.

Pyrimidine deoxyribonucleotide biosynthesis, UDP => dTTP (module M00938, partly present):
1. UDP <=> dUDP. Reaction R02018.
2. dUDP <=> dUTP. Reaction R02331 (ndk), as in step 8 of module M00053.
3. dUTP <=> dUMP. dUTP + H2O <=> dUMP + Diphosphate (R02100, EC 3.6.1.23). Catalysed by dUTP diphosphatase: dut (HWI77_12630).
4. dUMP <=> dTMP. dUMP + 5,10-Methylenetetrahydrofolate <=> Dihydrofolate + dTMP (R02101, EC 2.1.1.45). Catalysed by thymidylate synthase: thyA (HWI77_14580).
5. dTMP <=> dTDP. Reaction R02094.
6. dTDP <=> dTTP. ATP + dTDP <=> ADP + dTTP (R02093, EC 2.7.4.6). Catalysed by nucleoside-diphosphate kinase: ndk.

Guanine ribonucleotide degradation, GMP => Urate (module M00959, partly present):
1. GMP <=> Guanosine. GMP + H2O <=> Guanosine + Orthophosphate (R01227, EC 3.1.3.-). Catalysed by GMP/IMP 5'-nucleotidase: HWI77_06425.
2. Guanosine <=> Guanine. Guanosine + Orthophosphate <=> Guanine + alpha-D-Ribose 1-phosphate (R02147, EC 2.4.2.1). Catalysed by purine-nucleoside/S-methyl-5'-thioadenosine phosphorylase / adenosine deaminase: pgeF (HWI77_12810).
